28445.10 (emmamglass/ProbioticsAndWomensHealth): Inositol phosphate metabolism
Organism: Mycobacterium intermedium
3 reactions and 3 genes.
The model file names no subsystems; reactions are grouped by the subsystem or pathway that their identifiers have in BiGG, VMH, KEGG or MetaCyc, so a group may be only a fragment of its pathway.
Identifiers like mavi:RC58_04890 are KEGG genes, often of other species, which seem to stand in for this genome's matching genes.

1. 1D-myo-Inositol 1-phosphate phosphohydrolase, EC 3.1.3.25
   Inositol 1-phosphate + H2O => L-Inositol + Phosphate  (cytosol)
   Genes: mavi:RC58_04890 or mkn:MKAN_27870

2. 1D-myo-Inositol 4-phosphate phosphohydrolase, EC 3.1.3.25
   Inositol 4-phosphate + H2O => Phosphate + L-Inositol  (cytosol)
   Genes: mavi:RC58_04890 or mkn:MKAN_27870

3. 2,4,6/3,5-Pentahydroxycyclohexanone hydro-lyase, EC 4.2.1.44
   2-Inosose => DKDI + H2O  (cytosol)
   Genes: atu:Atu5434